Pathway: Ubiquinone and other terpenoid-quinone biosynthesis - Helicobacter pylori OK113
KEGG pathway hpyo00130
Organism: Helicobacter pylori OK113 (Prokaryotes > Bacteria > Campylobacterota > Helicobacter)
Genes are placed on KEGG's reference pathway by orthology. The organism may not use every step.
Class: Metabolism > Metabolism of cofactors and vitamins

Ubiquinone (UQ), also called coenzyme Q, and plastoquinone (PQ) are electron carriers in oxidative phosphorylation and photosynthesis, respectively. The quinoid nucleus of ubiquinone is derived from the shikimate pathway; 4-hydroxybenzoate is directly formed from chorismate in bacteria, while it can be formed from either chorismate or tyrosine in yeast. The following biosynthesis of terpenoid moiety involves reactions of prenylation, decarboxylation, and three hydroxylations alternating with three methylations. The order of these reactions are somewhat different between bacteria and yeast. Phylloquinone (vitamin K1), menaquinone (vitamin K2), and tocopherol (vitamin E) are fat-soluble vitamins. Phylloquinone is a compound present in all photosynthetic plants serving as a cofactor for photosystem I-mediated electron transport. Menaquinone is an obligatory component of the electron-transfer pathway in bacteria.

Menaquinone biosynthesis, modified futalosine pathway (module M00931, complete in this genome)
1) Chorismate => 3-[(1-Carboxyvinyl)oxy]benzoate. Chorismate <=> 3-[(1-Carboxyvinyl)oxy]benzoate + H2O (R10666, EC 4.2.1.151). Catalysed by chorismate dehydratase: HPOK113_0792.
2) 3-[(1-Carboxyvinyl)oxy]benzoate => 6-Amino-6-deoxyfutalosine. S-Adenosyl-L-methionine + 3-[(1-Carboxyvinyl)oxy]benzoate + H2O <=> 6-Amino-6-deoxyfutalosine + L-Methionine + HCO3- (R10667, EC 2.5.1.120). Catalysed by aminodeoxyfutalosine synthase: HPOK113_0668.
3) 6-Amino-6-deoxyfutalosine => Dehypoxanthine futalosine. 6-Amino-6-deoxyfutalosine + H2O <=> Dehypoxanthine futalosine + Adenine (R10668, EC 3.2.2.30). Catalysed by adenosylhomocysteine/aminodeoxyfutalosine nucleosidase: HPOK113_0101.
4) Dehypoxanthine futalosine => Cyclic dehypoxanthine futalosine. Dehypoxanthine futalosine + S-Adenosyl-L-methionine <=> Cyclic dehypoxanthine futalosine + 5'-Deoxyadenosine + L-Methionine (R08588, EC 1.21.98.1). Catalysed by cyclic dehypoxanthinyl futalosine synthase: HPOK113_0670.
5) Cyclic dehypoxanthine futalosine => 1,4-Dihydroxy-6-naphthoate. Cyclic dehypoxanthine futalosine <=> 1,4-Dihydroxy-6-naphthoate + Glycerone (R08589, EC 4.1.99.29). Catalysed by 5,8-dihydroxy-2-naphthoate synthase: HPOK113_0160.

Further reactions
- 4-Hydroxybenzoate + all-trans-Polyprenyl diphosphate => 4-Hydroxy-3-polyprenylbenzoate. all-trans-Polyprenyl diphosphate + 4-Hydroxybenzoate <=> 4-Hydroxy-3-polyprenylbenzoate + Diphosphate (R05000, EC 2.5.1.39). Catalysed by 4-hydroxybenzoate polyprenyltransferase: ubiA (HPOK113_0038).
- 2-Methoxy-6-all-trans-polyprenyl-1,4-benzoquinol => 5-Methoxy-2-methyl-3-(all-trans-polyprenyl)benzene-1,4-diol. S-Adenosyl-L-methionine + 2-Methoxy-6-all-trans-polyprenyl-1,4-benzoquinol <=> S-Adenosyl-L-homocysteine + 5-Methoxy-2-methyl-3-(all-trans-polyprenyl)benzene-1,4-diol (R09737, EC 2.1.1.201). Catalysed by demethylmenaquinone methyltransferase / 2-methoxy-6-polyprenyl-1,4-benzoquinol methylase: ubiE (HPOK113_1396).
- Demethylmenaquinol => Menaquinol. Demethylmenaquinol + S-Adenosyl-L-methionine <=> Menaquinol + S-Adenosyl-L-homocysteine (R09736, EC 2.1.1.163). Catalysed by demethylmenaquinone methyltransferase / 2-methoxy-6-polyprenyl-1,4-benzoquinol methylase: ubiE.
- 4-Hydroxy-3-polyprenylbenzoate => 2-Polyprenylphenol. 2-Polyprenylphenol + CO2 <=> 4-Hydroxy-3-polyprenylbenzoate (R04985, EC 4.1.1.98). Catalysed by 4-hydroxy-3-polyprenylbenzoate decarboxylase: yigC (HPOK113_1019); flavin prenyltransferase: ubiD (HPOK113_1389).
- 6-Amino-6-deoxyfutalosine => Futalosine. 6-Amino-6-deoxyfutalosine + H2O <=> Futalosine + Ammonia (R10695, EC 3.5.4.40). Catalysed by aminodeoxyfutalosine deaminase: orf1 (HPOK113_0276).
- 2-Polyprenyl-6-methoxy-1,4-benzoquinone + S-Adenosyl-L-methionine <=> 2-Polyprenyl-3-methyl-6-methoxy-1,4-benzoquinone + S-Adenosyl-L-homocysteine (R08774). Catalysed by demethylmenaquinone methyltransferase / 2-methoxy-6-polyprenyl-1,4-benzoquinol methylase: ubiE.

Modules complete in this genome
- Menaquinone biosynthesis, modified futalosine pathway (M00931)
